Prevotella_bergensis_DSM_17361_SEED_model (Waschina/gapseqEval): Porphyrin and chlorophyll metabolism
Organism: Hallella bergensis DSM 17361
30 reactions and 10 genes.
The model file names no subsystems; reactions are grouped by the subsystem or pathway that their identifiers have in BiGG, VMH, KEGG or MetaCyc, so a group may be only a fragment of its pathway.

- H2O + Pheophorbide a <=> CO2 + Methanol + Pyropheophorbide a in the cytosol_0. pheophorbide-a hydrolase (decarboxylating) (EC 3.1.1.82), encoded by fig|585502.3.peg.1301 or fig|585502.3.peg.779 or fig|585502.3.peg.654 or fig|585502.3.peg.1276.
- Hydroxymethylbilane <=> H2O + UroporphyrinogenIII in the cytosol_0. Hydroxymethylbilane hydro-lyase(cyclizing) (EC 4.2.1.75), encoded by fig|585502.3.peg.2034.
- UroporphyrinogenIII + 2 S-Adenosyl-L-methionine => H+ + 2 S-Adenosyl-homocysteine + Precorrin 2 in the cytosol_0. S-Adenosyl-L-methionine:uroporphyrin-III C-methyltransferase (EC 2.1.1.107), encoded by unknown gene.
- H+ + Cobalt-precorrin 5 + S-Adenosyl-homocysteine => Cobalt-precorrin 4 + S-Adenosyl-L-methionine in the cytosol_0. cobalt-precorrin-4 methyltransferase (EC 2.1.1.133), encoded by unknown gene.
- 2 S-Adenosyl-L-methionine + CoproporphyrinogenIII <=> 2 CO2 + 2 L-Methionine + ProtoporphyrinogenIX + 2 5'-Deoxyadenosine in the cytosol_0. coproporphyrinogen III S adenosyl L methionine oxidoreductasedecarboxylating (EC 1.3.98.3, 1.3.99.22), encoded by fig|585502.3.peg.1857.
- 3 O2 + 2 ProtoporphyrinogenIX <=> 6 H2O + 2 Protoporphyrin in the cytosol_0. Protoporphyrinogen-IX:oxygen oxidoreductase (EC 1.3.3.4), encoded by fig|585502.3.peg.1858.
- 2 H2O + ProtoporphyrinogenIX + 2 CO2 => CoproporphyrinogenIII + 2 H+ + O2 in the cytosol_0. Coproporphyrinogen:oxygen oxidoreductase(decarboxylating) (EC 1.3.3.3), encoded by unknown gene.
- 4 CO2 + CoproporphyrinogenIII => UroporphyrinogenIII + 4 H+ in the cytosol_0. Uroporphyrinogen-III carboxy-lyase (EC 4.1.1.37), encoded by unknown gene.
- Cobalt-precorrin 4 + S-Adenosyl-homocysteine => Cobalt-precorrin 3 + S-Adenosyl-L-methionine in the cytosol_0. precorrin-3B C17-methyltransferase (EC 2.1.1.131), encoded by unknown gene.
- Precorrin 2 + NAD => 2 H+ + NADH + Sirohydrochlorin in the cytosol_0. S-Adenosyl-L-methionine:uroporphyrin-III C-methyltransferase (EC 1.3.1.76), encoded by unknown gene.
- Fe2+ + Sirohydrochlorin => 2 H+ + Siroheme in the cytosol_0. S-Adenosyl-L-methionine:uroporphyrin-III C-methyltransferase (EC 4.99.1.4), encoded by unknown gene.
- ATP + L-Glutamate + tRNA-Glu => PPi + AMP + H+ + L-Glutamyl-tRNA-Glu in the cytosol_0. L-Glutamate:tRNA(Glu) ligase (AMP-forming) (EC 6.1.1.17, 6.1.1.24), encoded by fig|585502.3.peg.1249.
- 2 H+ + Cobalt-precorrin 8 <=> Cobyrinate in the cytosol_0. precorrin-8X methylmutase (EC 5.4.1.2, 5.4.99.60), encoded by fig|585502.3.peg.1664.
- 3 H+ + Precorrin 8 <=> Hydrogenobyrinate in the cytosol_0. Precorrin 8X 11,12-methylmutase (EC 5.4.1.2, 5.4.99.61), encoded by fig|585502.3.peg.1664.
- NADP + Cobalt-precorrin 6B => NADPH + H+ + Cobalt-precorrin 6 in the cytosol_0. precorrin-6A reductase (EC 1.3.1.54), encoded by unknown gene.
- Dimethylbenzimidazole + Nicotinate ribonucleotide => Niacin + H+ + alpha-Ribazole 5'-phosphate in the cytosol_0. Nicotinate nucleotide dimethylbenzimidazole phospho D ribosyltransferase (EC 2.4.2.21), encoded by unknown gene.
- alpha-Ribazole 5'-phosphate + H2O => Phosphate + alpha-Ribazole in the cytosol_0. alpha-ribazole 5-phosphate phosphatase (EC 3.1.3.73), encoded by unknown gene.
- alpha-Ribazole + Adenosylcobinamide-GDP => Calomide + GMP + H+ in the cytosol_0. Adenosylcobalamin 5'-phosphate synthase (EC 2.7.8.26), encoded by unknown gene.
- 2 H2O + 4 fe3 => 4 Fe2+ + O2 + 4 H+ in the cytosol_0. Fe(II):oxygen oxidoreductase (EC 1.16.3.1), encoded by unknown gene.
- Cobalt-precorrin 2 + 2 H+ => Sirohydrochlorin + Co2+ in the cytosol_0. sirohydrochlorin cobalt-lyase (EC 4.99.1.3), encoded by unknown gene.
- ATP + H+ + Cobinamide => Adenosyl cobinamide + Triphosphate in the cytosol_0. ATP:cobinamide Cobeta-adenosyltransferase (EC 2.5.1.17), encoded by unknown gene.
- Triphosphate + Adenosyl cobyrinate diamide => Cob(I)yrinate diamide + ATP + H+ in the cytosol_0. ATP:cob(I)yrinic acid-a,c-diamide Cobeta-adenosyltransferase (EC 2.5.1.17), encoded by unknown gene.
- ATP + Adenosyl cobinamide <=> ADP + H+ + Adenosyl cobinamide phosphate in the cytosol_0. Adenosyl cobinamide kinase (EC 2.7.1.156), encoded by fig|585502.3.peg.667.
- GTP + Adenosyl cobinamide <=> GDP + H+ + Adenosyl cobinamide phosphate in the cytosol_0. rxn04413 (EC 2.7.1.156), encoded by fig|585502.3.peg.667.
- ADP + Phosphate + Adenosyl cobinamide phosphate + H+ => Adenosylcobyric acid + (R)-1-Aminopropan-2-yl phosphate + ATP in the cytosol_0. adenosylcobyric acid:(R)-1-aminopropan-2-yl phosphate ligase (EC 6.3.1.10), encoded by unknown gene.
- CO2 + (R)-1-Aminopropan-2-yl phosphate => L-Threonine phosphate + H+ in the cytosol_0. L-threonine-O-3-phosphate carboxy-lyase (EC 4.1.1.81), encoded by unknown gene.
- 4 ADP + 4 Phosphate + 4 H+ + 4 L-Glutamate + Adenosylcobyric acid => Adenosyl cobyrinate diamide + 4 H2O + 4 L-Glutamine + 4 ATP in the cytosol_0. adenosylcobyric acid synthase (glutamine-hydrolysing) (EC 6.3.5.10), encoded by unknown gene.
- Adenosyl cobinamide phosphate + GTP => PPi + Adenosylcobinamide-GDP + H+ in the cytosol_0. Adenosyl cobinamide phosphate guanyltransferase (EC 2.7.7.62), encoded by unknown gene.
- 2 H+ + Heme => Fe2+ + Protoporphyrin in the cytosol_0. protoheme ferro lyase protoporphyrin forming (EC 4.99.1.1), encoded by unknown gene.
- 2 L-Glutamate + 2 H+ + 2 Phosphate + Cob(II)yrinate diamide + 2 ADP => 2 ATP + 2 L-Glutamine + 2 H2O + Cobyrinate in the cytosol_0. cobyrinate L glutamine amido ligase ADP forming (EC 6.3.5.11), encoded by unknown gene.